One subsystem of filtered-Reactions.tbl (DriesClose/Validation-PaRMMoSaHN), a genome-scale metabolic model of an organism or community that the file does not name: 8 reactions and 6 genes.

reaction | equation | compartment | EC | gene rule | PMID
(R)-Acetoin:NAD+ oxidoreductase | NAD + (-)-acetoin ⇌ H+ + NADH + DTYL | cytosol | 1.1.1.303 | KDHFCO_00395 | -
pyruvate:pyruvate acetaldehydetransferase (decarboxylating) | H+ + 2 Pyruvate → CO2 + ALCTT | cytosol | 2.2.1.6, 4.1.3.18 | KDHFCO_06685 and (KDHFCO_06690 or KDHFCO_06850 or KDHFCO_12040) | -
2-Acetolactate pyruvate-lyase (carboxylating) | ALCTT + TPP ⇌ Pyruvate + 2-Hydroxyethyl-ThPP | cytosol | 2.2.1.6, 4.1.3.18 | KDHFCO_06685 and (KDHFCO_06690 or KDHFCO_06850 or KDHFCO_12040) | -
pyruvate:thiamin diphosphate acetaldehydetransferase (decarboxylating) | H+ + Pyruvate + TPP → CO2 + 2-Hydroxyethyl-ThPP | cytosol | 2.2.1.6, 4.1.3.18 | KDHFCO_00395 and (KDHFCO_00400 or KDHFCO_06685) and (KDHFCO_06690 or KDHFCO_06850 or KDHFCO_12040) | -
(S)-2-Aceto-2-hydroxybutanoate pyruvate-lyase (carboxylating) | 2-Hydroxyethyl-ThPP + 2-Oxobutyrate ⇌ TPP + 2-Aceto-2-hydroxybutanoate | cytosol | 2.2.1.6, 4.1.3.18 | KDHFCO_06685 and (KDHFCO_06690 or KDHFCO_06850 or KDHFCO_12040) | -
(S)-2-Acetolactate pyruvate-lyase (carboxylating) | TPP + (2S)-2-hydroxy-2-methyl-3-oxobutanoate ⇌ Pyruvate + 2-Hydroxyethyl-ThPP | cytosol | 2.2.1.6, 4.1.3.18 | KDHFCO_06685 and (KDHFCO_06690 or KDHFCO_06850 or KDHFCO_12040) | -
pyruvate:2-oxobutanoate acetaldehydetransferase (decarboxylating) | H+ + Pyruvate + 2-Oxobutyrate → CO2 + 2-Aceto-2-hydroxybutanoate | cytosol | 2.2.1.6, 4.1.3.18 | KDHFCO_06685 and (KDHFCO_06690 or KDHFCO_06850 or KDHFCO_12040) | -
pyruvate:pyruvate acetaldehydetransferase (decarboxylating) | H+ + 2 Pyruvate → CO2 + (2S)-2-hydroxy-2-methyl-3-oxobutanoate | cytosol | 2.2.1.6, 4.1.3.18 | KDHFCO_06685 and (KDHFCO_06690 or KDHFCO_06850 or KDHFCO_12040) | -

Genes: KDHFCO_06685, KDHFCO_06690, KDHFCO_06850, KDHFCO_12040, KDHFCO_00395, KDHFCO_00400

Subsystem: pyruvate fermentation to (R)-acetoin I